Metabolic pathways - Brucella suis ATCC 23445 (part 1 of 7)
KEGG pathway bmt01100
Organism: Brucella suis ATCC 23445 (Prokaryotes > Bacteria > Alphaproteobacteria > Brucella)
Derived from the reference map by orthology, which does not show that the pathway is active here.
Class: Pathway map

## Fatty acid biosynthesis, elongation (module M00083, complete in this genome)
1. Acetyl-[acyl-carrier protein] + Malonyl-[acyl-carrier protein] <=> Acetoacetyl-[acp]. Acetyl-[acyl-carrier protein] + Malonyl-[acyl-carrier protein] <=> Acetoacetyl-[acp] + CO2 + Acyl-carrier protein (R04355, EC 2.3.1.179, 2.3.1.41). Catalysed by 3-oxoacyl-[acyl-carrier-protein] synthase I: BSUIS_A2009; 3-oxoacyl-[acyl-carrier-protein] synthase II: BSUIS_A0487, tcmK (BSUIS_A0891), BSUIS_A0892.
2. Acetoacetyl-[acp] <=> (3R)-3-Hydroxybutanoyl-[acyl-carrier protein]. (3R)-3-Hydroxybutanoyl-[acyl-carrier protein] + NADP+ <=> Acetoacetyl-[acp] + NADPH + H+ (R04533, EC 1.1.1.100). Catalysed by 3-oxoacyl-[acyl-carrier protein] reductase: nodG (BSUIS_A0484), BSUIS_B0032, BSUIS_B0399, BSUIS_B0769, BSUIS_B1008.
3. (3R)-3-Hydroxybutanoyl-[acyl-carrier protein] <=> But-2-enoyl-[acyl-carrier protein]. (3R)-3-Hydroxybutanoyl-[acyl-carrier protein] <=> But-2-enoyl-[acyl-carrier protein] + H2O (R04428, EC 4.2.1.59). Catalysed by 3-hydroxyacyl-[acyl-carrier protein] dehydratase / trans-2-decenoyl-[acyl-carrier protein] isomerase: fabA (BSUIS_A2010); 3-hydroxyacyl-[acyl-carrier-protein] dehydratase: fabZ (BSUIS_A1200).
4. But-2-enoyl-[acyl-carrier protein] <=> Butyryl-[acp]. Butyryl-[acp] + NAD+ <=> But-2-enoyl-[acyl-carrier protein] + NADH + H+ (R04429, EC 1.3.1.9). Catalysed by enoyl-[acyl-carrier protein] reductase I: fabI (BSUIS_A0445), fabI (BSUIS_A2008). Alternatively: Butyryl-[acp] + NADP+ <=> But-2-enoyl-[acyl-carrier protein] + NADPH + H+ (R04430, EC 1.3.1.10). Catalysed by enoyl-[acyl-carrier protein] reductase I: fabI.
5. Butyryl-[acp] + Malonyl-[acyl-carrier protein] <=> 3-Oxohexanoyl-[acp]. Butyryl-[acp] + Malonyl-[acyl-carrier protein] <=> 3-Oxohexanoyl-[acp] + CO2 + Acyl-carrier protein (R04952, EC 2.3.1.179, 2.3.1.41). Catalysed by 3-oxoacyl-[acyl-carrier-protein] synthase I: BSUIS_A2009; 3-oxoacyl-[acyl-carrier-protein] synthase II: BSUIS_A0487, tcmK, BSUIS_A0892.
6. 3-Oxohexanoyl-[acp] <=> (3R)-3-Hydroxyhexanoyl-[acyl-carrier protein]. (3R)-3-Hydroxyhexanoyl-[acyl-carrier protein] + NADP+ <=> 3-Oxohexanoyl-[acp] + NADPH + H+ (R04953, EC 1.1.1.100). Catalysed by 3-oxoacyl-[acyl-carrier protein] reductase: nodG, BSUIS_B0032, BSUIS_B0399, BSUIS_B0769, BSUIS_B1008.
7. (3R)-3-Hydroxyhexanoyl-[acyl-carrier protein] <=> trans-Hex-2-enoyl-[acp]. (3R)-3-Hydroxyhexanoyl-[acyl-carrier protein] <=> trans-Hex-2-enoyl-[acp] + H2O (R04954, EC 4.2.1.59). Catalysed by 3-hydroxyacyl-[acyl-carrier protein] dehydratase / trans-2-decenoyl-[acyl-carrier protein] isomerase: fabA; 3-hydroxyacyl-[acyl-carrier-protein] dehydratase: fabZ.
8. trans-Hex-2-enoyl-[acp] <=> Hexanoyl-[acp]. Hexanoyl-[acp] + NAD+ <=> trans-Hex-2-enoyl-[acp] + NADH + H+ (R04955, EC 1.3.1.9). Catalysed by enoyl-[acyl-carrier protein] reductase I: fabI. Alternatively: Hexanoyl-[acp] + NADP+ <=> trans-Hex-2-enoyl-[acp] + NADPH + H+ (R04956, EC 1.3.1.10). Catalysed by enoyl-[acyl-carrier protein] reductase I: fabI.
9. Hexanoyl-[acp] + Malonyl-[acyl-carrier protein] <=> 3-Oxooctanoyl-[acp]. Hexanoyl-[acp] + Malonyl-[acyl-carrier protein] <=> 3-Oxooctanoyl-[acp] + CO2 + Acyl-carrier protein (R04957, EC 2.3.1.179, 2.3.1.41). Catalysed by 3-oxoacyl-[acyl-carrier-protein] synthase I: BSUIS_A2009; 3-oxoacyl-[acyl-carrier-protein] synthase II: BSUIS_A0487, tcmK, BSUIS_A0892.
10. 3-Oxooctanoyl-[acp] <=> (3R)-3-Hydroxyoctanoyl-[acyl-carrier protein]. (3R)-3-Hydroxyoctanoyl-[acyl-carrier protein] + NADP+ <=> 3-Oxooctanoyl-[acp] + NADPH + H+ (R04536, EC 1.1.1.100). Catalysed by 3-oxoacyl-[acyl-carrier protein] reductase: nodG, BSUIS_B0032, BSUIS_B0399, BSUIS_B0769, BSUIS_B1008.
11. (3R)-3-Hydroxyoctanoyl-[acyl-carrier protein] <=> trans-Oct-2-enoyl-[acp]. (3R)-3-Hydroxyoctanoyl-[acyl-carrier protein] <=> trans-Oct-2-enoyl-[acp] + H2O (R04537, EC 4.2.1.59). Catalysed by 3-hydroxyacyl-[acyl-carrier protein] dehydratase / trans-2-decenoyl-[acyl-carrier protein] isomerase: fabA; 3-hydroxyacyl-[acyl-carrier-protein] dehydratase: fabZ.
12. trans-Oct-2-enoyl-[acp] <=> Octanoyl-[acp]. Octanoyl-[acp] + NAD+ <=> trans-Oct-2-enoyl-[acp] + NADH + H+ (R04958, EC 1.3.1.9). Catalysed by enoyl-[acyl-carrier protein] reductase I: fabI. Alternatively: Octanoyl-[acp] + NADP+ <=> trans-Oct-2-enoyl-[acp] + NADPH + H+ (R04959, EC 1.3.1.10). Catalysed by enoyl-[acyl-carrier protein] reductase I: fabI.
13. Octanoyl-[acp] + Malonyl-[acyl-carrier protein] <=> 3-Oxodecanoyl-[acp]. Octanoyl-[acp] + Malonyl-[acyl-carrier protein] <=> 3-Oxodecanoyl-[acp] + CO2 + Acyl-carrier protein (R04960, EC 2.3.1.179, 2.3.1.41). Catalysed by 3-oxoacyl-[acyl-carrier-protein] synthase I: BSUIS_A2009; 3-oxoacyl-[acyl-carrier-protein] synthase II: BSUIS_A0487, tcmK, BSUIS_A0892.
14. 3-Oxodecanoyl-[acp] <=> (3R)-3-Hydroxydecanoyl-[acyl-carrier protein]. (3R)-3-Hydroxydecanoyl-[acyl-carrier protein] + NADP+ <=> 3-Oxodecanoyl-[acp] + NADPH (R04534, EC 1.1.1.100). Catalysed by 3-oxoacyl-[acyl-carrier protein] reductase: nodG, BSUIS_B0032, BSUIS_B0399, BSUIS_B0769, BSUIS_B1008.
15. (3R)-3-Hydroxydecanoyl-[acyl-carrier protein] <=> trans-Dec-2-enoyl-[acp]. (3R)-3-Hydroxydecanoyl-[acyl-carrier protein] <=> trans-Dec-2-enoyl-[acp] + H2O (R04535, EC 4.2.1.59). Catalysed by 3-hydroxyacyl-[acyl-carrier protein] dehydratase / trans-2-decenoyl-[acyl-carrier protein] isomerase: fabA; 3-hydroxyacyl-[acyl-carrier-protein] dehydratase: fabZ.
16. trans-Dec-2-enoyl-[acp] <=> Decanoyl-[acp]. Decanoyl-[acp] + NAD+ <=> trans-Dec-2-enoyl-[acp] + NADH + H+ (R04961, EC 1.3.1.9). Catalysed by enoyl-[acyl-carrier protein] reductase I: fabI. Alternatively: Decanoyl-[acp] + NADP+ <=> trans-Dec-2-enoyl-[acp] + NADPH + H+ (R04962, EC 1.3.1.10). Catalysed by enoyl-[acyl-carrier protein] reductase I: fabI.
17. Decanoyl-[acp] + Malonyl-[acyl-carrier protein] <=> 3-Oxododecanoyl-[acp]. Decanoyl-[acp] + Malonyl-[acyl-carrier protein] <=> 3-Oxododecanoyl-[acp] + CO2 + Acyl-carrier protein (R04963, EC 2.3.1.179, 2.3.1.41). Catalysed by 3-oxoacyl-[acyl-carrier-protein] synthase I: BSUIS_A2009; 3-oxoacyl-[acyl-carrier-protein] synthase II: BSUIS_A0487, tcmK, BSUIS_A0892.
18. 3-Oxododecanoyl-[acp] <=> (3R)-3-Hydroxydodecanoyl-[acyl-carrier protein]. (3R)-3-Hydroxydodecanoyl-[acyl-carrier protein] + NADP+ <=> 3-Oxododecanoyl-[acp] + NADPH + H+ (R04964, EC 1.1.1.100). Catalysed by 3-oxoacyl-[acyl-carrier protein] reductase: nodG, BSUIS_B0032, BSUIS_B0399, BSUIS_B0769, BSUIS_B1008.
19. (3R)-3-Hydroxydodecanoyl-[acyl-carrier protein] <=> trans-Dodec-2-enoyl-[acp]. (3R)-3-Hydroxydodecanoyl-[acyl-carrier protein] <=> trans-Dodec-2-enoyl-[acp] + H2O (R04965, EC 4.2.1.59). Catalysed by 3-hydroxyacyl-[acyl-carrier protein] dehydratase / trans-2-decenoyl-[acyl-carrier protein] isomerase: fabA; 3-hydroxyacyl-[acyl-carrier-protein] dehydratase: fabZ.
20. trans-Dodec-2-enoyl-[acp] <=> Dodecanoyl-[acyl-carrier protein]. Dodecanoyl-[acyl-carrier protein] + NAD+ <=> trans-Dodec-2-enoyl-[acp] + NADH + H+ (R04724, EC 1.3.1.9). Catalysed by enoyl-[acyl-carrier protein] reductase I: fabI. Alternatively: Dodecanoyl-[acyl-carrier protein] + NADP+ <=> trans-Dodec-2-enoyl-[acp] + NADPH + H+ (R04725, EC 1.3.1.10). Catalysed by enoyl-[acyl-carrier protein] reductase I: fabI.
21. Dodecanoyl-[acyl-carrier protein] + Malonyl-[acyl-carrier protein] <=> 3-Oxotetradecanoyl-[acp]. Dodecanoyl-[acyl-carrier protein] + Malonyl-[acyl-carrier protein] <=> 3-Oxotetradecanoyl-[acp] + CO2 + Acyl-carrier protein (R04726, EC 2.3.1.179, 2.3.1.41). Catalysed by 3-oxoacyl-[acyl-carrier-protein] synthase I: BSUIS_A2009; 3-oxoacyl-[acyl-carrier-protein] synthase II: BSUIS_A0487, tcmK, BSUIS_A0892.
22. 3-Oxotetradecanoyl-[acp] <=> (3R)-3-Hydroxytetradecanoyl-[acyl-carrier protein]. (3R)-3-Hydroxytetradecanoyl-[acyl-carrier protein] + NADP+ <=> 3-Oxotetradecanoyl-[acp] + NADPH + H+ (R04566, EC 1.1.1.100). Catalysed by 3-oxoacyl-[acyl-carrier protein] reductase: nodG, BSUIS_B0032, BSUIS_B0399, BSUIS_B0769, BSUIS_B1008.
23. (3R)-3-Hydroxytetradecanoyl-[acyl-carrier protein] <=> trans-Tetradec-2-enoyl-[acp]. (3R)-3-Hydroxytetradecanoyl-[acyl-carrier protein] <=> trans-Tetradec-2-enoyl-[acp] + H2O (R04568, EC 4.2.1.59). Catalysed by 3-hydroxyacyl-[acyl-carrier protein] dehydratase / trans-2-decenoyl-[acyl-carrier protein] isomerase: fabA; 3-hydroxyacyl-[acyl-carrier-protein] dehydratase: fabZ.
24. trans-Tetradec-2-enoyl-[acp] <=> Tetradecanoyl-[acp]. Tetradecanoyl-[acp] + NAD+ <=> trans-Tetradec-2-enoyl-[acp] + NADH + H+ (R04966, EC 1.3.1.9). Catalysed by enoyl-[acyl-carrier protein] reductase I: fabI. Alternatively: Tetradecanoyl-[acp] + NADP+ <=> trans-Tetradec-2-enoyl-[acp] + NADPH + H+ (R04967, EC 1.3.1.10). Catalysed by enoyl-[acyl-carrier protein] reductase I: fabI.
25. Tetradecanoyl-[acp] + Malonyl-[acyl-carrier protein] <=> 3-Oxohexadecanoyl-[acp]. Tetradecanoyl-[acp] + Malonyl-[acyl-carrier protein] <=> 3-Oxohexadecanoyl-[acp] + CO2 + Acyl-carrier protein (R04968, EC 2.3.1.179, 2.3.1.41). Catalysed by 3-oxoacyl-[acyl-carrier-protein] synthase I: BSUIS_A2009; 3-oxoacyl-[acyl-carrier-protein] synthase II: BSUIS_A0487, tcmK, BSUIS_A0892.
26. 3-Oxohexadecanoyl-[acp] <=> (3R)-3-Hydroxypalmitoyl-[acyl-carrier protein]. (3R)-3-Hydroxypalmitoyl-[acyl-carrier protein] + NADP+ <=> 3-Oxohexadecanoyl-[acp] + NADPH + H+ (R04543, EC 1.1.1.100). Catalysed by 3-oxoacyl-[acyl-carrier protein] reductase: nodG, BSUIS_B0032, BSUIS_B0399, BSUIS_B0769, BSUIS_B1008.
27. (3R)-3-Hydroxypalmitoyl-[acyl-carrier protein] <=> trans-Hexadec-2-enoyl-[acp]. (3R)-3-Hydroxypalmitoyl-[acyl-carrier protein] <=> trans-Hexadec-2-enoyl-[acp] + H2O (R04544, EC 4.2.1.59). Catalysed by 3-hydroxyacyl-[acyl-carrier protein] dehydratase / trans-2-decenoyl-[acyl-carrier protein] isomerase: fabA; 3-hydroxyacyl-[acyl-carrier-protein] dehydratase: fabZ.
28. trans-Hexadec-2-enoyl-[acp] <=> Hexadecanoyl-[acp]. Hexadecanoyl-[acp] + NAD+ <=> trans-Hexadec-2-enoyl-[acp] + NADH + H+ (R04969, EC 1.3.1.9). Catalysed by enoyl-[acyl-carrier protein] reductase I: fabI. Alternatively: Hexadecanoyl-[acp] + NADP+ <=> trans-Hexadec-2-enoyl-[acp] + NADPH + H+ (R04970, EC 1.3.1.10). Catalysed by enoyl-[acyl-carrier protein] reductase I: fabI.

## Citrate cycle (TCA cycle, Krebs cycle) (module M00009, complete in this genome)
1. Acetyl-CoA + Oxaloacetate <=> Citrate. Citrate + CoA <=> Acetyl-CoA + H2O + Oxaloacetate (R00351, EC 2.3.3.1). Catalysed by citrate synthase: gltA (BSUIS_A1196).
2. Citrate <=> Isocitrate. Citrate <=> cis-Aconitate + H2O (R01325, EC 4.2.1.3). Catalysed by aconitate hydratase: acnA (BSUIS_A0097). Then: Isocitrate <=> cis-Aconitate + H2O (R01900, EC 4.2.1.3). Catalysed by aconitate hydratase: acnA. Alternatively: Citrate <=> Isocitrate (R01324, EC 4.2.1.3). Catalysed by aconitate hydratase: acnA.
3. Isocitrate <=> 2-Oxoglutarate. Isocitrate + NADP+ <=> Oxalosuccinate + NADPH + H+ (R01899, EC 1.1.1.42). Catalysed by isocitrate dehydrogenase: BSUIS_A1247. Then: Oxalosuccinate <=> 2-Oxoglutarate + CO2 (R00268, EC 1.1.1.42). Catalysed by isocitrate dehydrogenase: BSUIS_A1247. Alternatively: Isocitrate + NADP+ <=> 2-Oxoglutarate + CO2 + NADPH + H+ (R00267, EC 1.1.1.42). Catalysed by isocitrate dehydrogenase: BSUIS_A1247.
4. 2-Oxoglutarate + Enzyme N6-(lipoyl)lysine => [Dihydrolipoyllysine-residue succinyltransferase] S-succinyldihydrolipoyllysine. 2-Oxoglutarate + Thiamin diphosphate <=> 3-Carboxy-1-hydroxypropyl-ThPP + CO2 (R00621, EC 1.2.4.2). Catalysed by 2-oxoglutarate dehydrogenase E1 component: sucA (BSUIS_A1763). Then: 3-Carboxy-1-hydroxypropyl-ThPP + Enzyme N6-(lipoyl)lysine <=> [Dihydrolipoyllysine-residue succinyltransferase] S-succinyldihydrolipoyllysine + Thiamin diphosphate (R03316, EC 1.2.4.2). Catalysed by 2-oxoglutarate dehydrogenase E1 component: sucA. Alternatively: 2-Oxoglutarate + Enzyme N6-(lipoyl)lysine <=> [Dihydrolipoyllysine-residue succinyltransferase] S-succinyldihydrolipoyllysine + CO2 (R01700, EC 1.2.4.2). Catalysed by 2-oxoglutarate dehydrogenase E1 component: sucA.
5. [Dihydrolipoyllysine-residue succinyltransferase] S-succinyldihydrolipoyllysine => Succinyl-CoA + Enzyme N6-(dihydrolipoyl)lysine. Succinyl-CoA + Enzyme N6-(dihydrolipoyl)lysine <=> CoA + [Dihydrolipoyllysine-residue succinyltransferase] S-succinyldihydrolipoyllysine (R02570, EC 2.3.1.61). Catalysed by 2-oxoglutarate dehydrogenase E2 component (dihydrolipoamide succinyltransferase): sucB (BSUIS_A1762).
6. Enzyme N6-(dihydrolipoyl)lysine <=> Enzyme N6-(lipoyl)lysine. Enzyme N6-(dihydrolipoyl)lysine + NAD+ <=> Enzyme N6-(lipoyl)lysine + NADH + H+ (R07618, EC 1.8.1.4). Catalysed by dihydrolipoyl dehydrogenase: lpdA (BSUIS_A1175), lpdA (BSUIS_A1758), lpdA (BSUIS_B0522).
7. Succinyl-CoA <=> Succinate. ATP + Succinate + CoA <=> ADP + Orthophosphate + Succinyl-CoA (R00405, EC 6.2.1.5). Catalysed by succinyl-CoA synthetase alpha subunit: BSUIS_A1765; succinyl-CoA synthetase beta subunit: BSUIS_A1766. Alternatively: Succinyl-CoA + Acetate <=> Acetyl-CoA + Succinate (R10343, EC 2.8.3.18). Catalysed by succinyl-CoA:acetate CoA-transferase: BSUIS_A1102.
8. Succinate <=> Fumarate. Quinone + Succinate <=> Hydroquinone + Fumarate (R02164, EC 1.3.5.1). Catalysed by succinate dehydrogenase flavoprotein subunit: sdhA (BSUIS_A1742); succinate dehydrogenase iron-sulfur subunit: BSUIS_A1741; succinate dehydrogenase cytochrome b subunit: sdhC (BSUIS_A1744); succinate dehydrogenase membrane anchor subunit: sdhD (BSUIS_A1743).
9. Fumarate <=> (S)-Malate. (S)-Malate <=> Fumarate + H2O (R01082, EC 4.2.1.2). Catalysed by fumarate hydratase, class I: BSUIS_A1001; fumarate hydratase, class II: fumC (BSUIS_B0195).
10. (S)-Malate <=> Oxaloacetate. (S)-Malate + NAD+ <=> Oxaloacetate + NADH + H+ (R00342, EC 1.1.1.37). Catalysed by malate dehydrogenase: mdh (BSUIS_A1767).

## Tetrahydrofolate biosynthesis, GTP => THF (module M00126, complete in this genome)
1. GTP <=> Formamidopyrimidine nucleoside triphosphate. GTP + H2O <=> Formamidopyrimidine nucleoside triphosphate (R00428, EC 3.5.4.16). Catalysed by GTP cyclohydrolase IA: folE (BSUIS_A1119).
2. Formamidopyrimidine nucleoside triphosphate <=> 2,5-Diaminopyrimidine nucleoside triphosphate. Formamidopyrimidine nucleoside triphosphate + H2O <=> 2,5-Diaminopyrimidine nucleoside triphosphate + Formate (R05046, EC 3.5.4.16). Catalysed by GTP cyclohydrolase IA: folE.
3. 2,5-Diaminopyrimidine nucleoside triphosphate <=> 2,5-Diamino-6-(5'-triphosphoryl-3',4'-trihydroxy-2'-oxopentyl)-amino-4-oxopyrimidine (R05048, EC 3.5.4.16). Catalysed by GTP cyclohydrolase IA: folE.
4. 2,5-Diamino-6-(5'-triphosphoryl-3',4'-trihydroxy-2'-oxopentyl)-amino-4-oxopyrimidine <=> 7,8-Dihydroneopterin 3'-triphosphate. 7,8-Dihydroneopterin 3'-triphosphate + H2O <=> 2,5-Diamino-6-(5'-triphosphoryl-3',4'-trihydroxy-2'-oxopentyl)-amino-4-oxopyrimidine (R04639, EC 3.5.4.16). Catalysed by GTP cyclohydrolase IA: folE.
5. 7,8-Dihydroneopterin 3'-triphosphate <=> Dihydroneopterin phosphate. Reaction R04638. No gene is listed for this step.
6. Dihydroneopterin phosphate <=> 7,8-Dihydroneopterin. Reaction R04621. No gene is listed for this step.
Alternative to steps 5-6: 7,8-Dihydroneopterin 3'-triphosphate <=> 7,8-Dihydroneopterin. 7,8-Dihydroneopterin 3'-triphosphate + 3 H2O <=> 7,8-Dihydroneopterin + 3 Orthophosphate (R04620, EC 3.1.3.1). Catalysed by alkaline phosphatase: phoA (BSUIS_A1248).
7. 7,8-Dihydroneopterin <=> 6-(Hydroxymethyl)-7,8-dihydropterin. 7,8-Dihydroneopterin <=> Glycolaldehyde + 6-(Hydroxymethyl)-7,8-dihydropterin (R03504, EC 4.1.2.25). Catalysed by 7,8-dihydroneopterin aldolase/epimerase/oxygenase: folB (BSUIS_A1074).
8. 6-(Hydroxymethyl)-7,8-dihydropterin <=> 6-Hydroxymethyl-7,8-dihydropterin diphosphate. ATP + 6-(Hydroxymethyl)-7,8-dihydropterin <=> AMP + 6-Hydroxymethyl-7,8-dihydropterin diphosphate (R03503, EC 2.7.6.3). Catalysed by 2-amino-4-hydroxy-6-hydroxymethyldihydropteridine diphosphokinase: folK (BSUIS_A1075).
9. From the product of step 7: 6-(Hydroxymethyl)-7,8-dihydropterin <=> Dihydropteroate. 6-(Hydroxymethyl)-7,8-dihydropterin + 4-Aminobenzoate <=> Dihydropteroate + H2O (R03066, EC 2.5.1.15). Catalysed by dihydropteroate synthase: folP (BSUIS_A1073).
10. From the product of step 8: 6-Hydroxymethyl-7,8-dihydropterin diphosphate <=> Dihydropteroate. 6-Hydroxymethyl-7,8-dihydropterin diphosphate + 4-Aminobenzoate <=> Diphosphate + Dihydropteroate (R03067, EC 2.5.1.15). Catalysed by dihydropteroate synthase: folP.
11. Dihydropteroate <=> Dihydrofolate. ATP + Dihydropteroate + L-Glutamate <=> ADP + Orthophosphate + Dihydrofolate (R02237, EC 6.3.2.12, 6.3.2.17). Catalysed by dihydrofolate synthase / folylpolyglutamate synthase: folC (BSUIS_A1946).
12. Dihydrofolate <=> Tetrahydrofolate. Tetrahydrofolate + NAD+ <=> Dihydrofolate + NADH + H+ (R00936, EC 1.5.1.3). Catalysed by dihydrofolate reductase: BSUIS_A1449. Alternatively: Tetrahydrofolate + NADP+ <=> Dihydrofolate + NADPH + H+ (R00939, EC 1.5.1.3). Catalysed by dihydrofolate reductase: BSUIS_A1449.

## Pentose phosphate pathway (Pentose phosphate cycle) (module M00004, complete in this genome)
1. beta-D-Glucose 6-phosphate <=> D-Glucono-1,5-lactone 6-phosphate. beta-D-Glucose 6-phosphate + NADP+ <=> D-Glucono-1,5-lactone 6-phosphate + NADPH + H+ (R02736, EC 1.1.1.363, 1.1.1.49). Catalysed by glucose-6-phosphate 1-dehydrogenase: zwf (BSUIS_B0770). Alternatively: beta-D-Glucose 6-phosphate + NAD+ <=> D-Glucono-1,5-lactone 6-phosphate + NADH + H+ (R10907, EC 1.1.1.363). Catalysed by glucose-6-phosphate 1-dehydrogenase: zwf.
2. D-Glucono-1,5-lactone 6-phosphate <=> 6-Phospho-D-gluconate. D-Glucono-1,5-lactone 6-phosphate + H2O <=> 6-Phospho-D-gluconate (R02035, EC 3.1.1.31). Catalysed by 6-phosphogluconolactonase: pgl (BSUIS_B0771).
3. 6-Phospho-D-gluconate <=> D-Ribulose 5-phosphate. 6-Phospho-D-gluconate + NADP+ <=> D-Ribulose 5-phosphate + CO2 + NADPH + H+ (R01528, EC 1.1.1.44). Catalysed by 6-phosphogluconate dehydrogenase: gnd (BSUIS_B0116). Alternatively: 6-Phospho-D-gluconate + NAD+ <=> D-Ribulose 5-phosphate + CO2 + NADH + H+ (R10221, EC 1.1.1.343). Catalysed by 6-phosphogluconate dehydrogenase: gnd.
4. D-Ribulose 5-phosphate <=> D-Xylulose 5-phosphate (R01529, EC 5.1.3.1). Catalysed by ribulose-phosphate 3-epimerase: rpe (BSUIS_A0888).
5. From the product of step 3: D-Ribulose 5-phosphate <=> D-Ribose 5-phosphate. D-Ribose 5-phosphate <=> D-Ribulose 5-phosphate (R01056, EC 5.3.1.6). Catalysed by ribose 5-phosphate isomerase A: rpiA (BSUIS_A1053).
6. D-Ribose 5-phosphate + D-Xylulose 5-phosphate <=> Sedoheptulose 7-phosphate + D-Glyceraldehyde 3-phosphate. Sedoheptulose 7-phosphate + D-Glyceraldehyde 3-phosphate <=> D-Ribose 5-phosphate + D-Xylulose 5-phosphate (R01641, EC 2.2.1.1). Catalysed by transketolase: tkt (BSUIS_B1202).
7. Sedoheptulose 7-phosphate + D-Glyceraldehyde 3-phosphate <=> D-Erythrose 4-phosphate + D-Fructose 6-phosphate (R08575, EC 2.2.1.2). Catalysed by transaldolase: talC (BSUIS_B1282).
8. D-Erythrose 4-phosphate + D-Xylulose 5-phosphate <=> D-Fructose 6-phosphate + D-Glyceraldehyde 3-phosphate. D-Fructose 6-phosphate + D-Glyceraldehyde 3-phosphate <=> D-Erythrose 4-phosphate + D-Xylulose 5-phosphate (R01067, EC 2.2.1.1). Catalysed by transketolase: tkt.
9. D-Fructose 6-phosphate <=> alpha-D-Glucose 6-phosphate. alpha-D-Glucose 6-phosphate <=> D-Fructose 6-phosphate (R13199, EC 5.3.1.9). Catalysed by glucose-6-phosphate isomerase: pgi (BSUIS_A0310).
10. alpha-D-Glucose 6-phosphate <=> beta-D-Glucose 6-phosphate (R02739, EC 5.3.1.9). Catalysed by glucose-6-phosphate isomerase: pgi.

## De novo purine biosynthesis, PRPP + glutamine => IMP (module M00048, complete in this genome)
1. 5-Phospho-alpha-D-ribose 1-diphosphate + L-Glutamine <=> 5-Phosphoribosylamine. 5-Phosphoribosylamine + Diphosphate + L-Glutamate <=> L-Glutamine + 5-Phospho-alpha-D-ribose 1-diphosphate + H2O (R01072, EC 2.4.2.14). Catalysed by amidophosphoribosyltransferase: purF (BSUIS_A0472).
2. 5-Phosphoribosylamine <=> 5'-Phosphoribosylglycinamide. ATP + 5-Phosphoribosylamine + Glycine <=> ADP + Orthophosphate + 5'-Phosphoribosylglycinamide (R04144, EC 6.3.4.13). Catalysed by phosphoribosylamine---glycine ligase: purD (BSUIS_A0440).
3. 5'-Phosphoribosylglycinamide <=> 5'-Phosphoribosyl-N-formylglycinamide. 10-Formyltetrahydrofolate + 5'-Phosphoribosylglycinamide <=> Tetrahydrofolate + 5'-Phosphoribosyl-N-formylglycinamide (R04325, EC 2.1.2.2). Catalysed by phosphoribosylglycinamide formyltransferase 1: purN (BSUIS_A0740).
4. 5'-Phosphoribosyl-N-formylglycinamide <=> 2-(Formamido)-N1-(5'-phosphoribosyl)acetamidine. ATP + 5'-Phosphoribosyl-N-formylglycinamide + L-Glutamine + H2O <=> ADP + Orthophosphate + 2-(Formamido)-N1-(5'-phosphoribosyl)acetamidine + L-Glutamate (R04463, EC 6.3.5.3). Catalysed by phosphoribosylformylglycinamidine synthase subunit PurS: purS (BSUIS_A0880); phosphoribosylformylglycinamidine synthase subunit PurQ / glutaminase: purQ (BSUIS_A0879); phosphoribosylformylglycinamidine synthase subunit PurL: purL (BSUIS_A0876).
5. 2-(Formamido)-N1-(5'-phosphoribosyl)acetamidine <=> Aminoimidazole ribotide. ATP + 2-(Formamido)-N1-(5'-phosphoribosyl)acetamidine <=> ADP + Orthophosphate + Aminoimidazole ribotide (R04208, EC 6.3.3.1). Catalysed by phosphoribosylformylglycinamidine cyclo-ligase: purM (BSUIS_A0741).
6. Aminoimidazole ribotide <=> 5-Carboxyamino-1-(5-phospho-D-ribosyl)imidazole. ATP + Aminoimidazole ribotide + HCO3- <=> ADP + Orthophosphate + 5-Carboxyamino-1-(5-phospho-D-ribosyl)imidazole (R07404, EC 6.3.4.18). Catalysed by 5-(carboxyamino)imidazole ribonucleotide synthase: purK (BSUIS_B1221).
7. 5-Carboxyamino-1-(5-phospho-D-ribosyl)imidazole <=> 1-(5-Phospho-D-ribosyl)-5-amino-4-imidazolecarboxylate (R07405, EC 5.4.99.18). Catalysed by 5-(carboxyamino)imidazole ribonucleotide mutase: purE (BSUIS_B1220).
8. 1-(5-Phospho-D-ribosyl)-5-amino-4-imidazolecarboxylate <=> 1-(5'-Phosphoribosyl)-5-amino-4-(N-succinocarboxamide)-imidazole. ATP + 1-(5-Phospho-D-ribosyl)-5-amino-4-imidazolecarboxylate + L-Aspartate <=> ADP + Orthophosphate + 1-(5'-Phosphoribosyl)-5-amino-4-(N-succinocarboxamide)-imidazole (R04591, EC 6.3.2.6). Catalysed by phosphoribosylaminoimidazole-succinocarboxamide synthase: purC (BSUIS_A0881).
9. 1-(5'-Phosphoribosyl)-5-amino-4-(N-succinocarboxamide)-imidazole <=> 1-(5'-Phosphoribosyl)-5-amino-4-imidazolecarboxamide. 1-(5'-Phosphoribosyl)-5-amino-4-(N-succinocarboxamide)-imidazole <=> Fumarate + 1-(5'-Phosphoribosyl)-5-amino-4-imidazolecarboxamide (R04559, EC 4.3.2.2). Catalysed by adenylosuccinate lyase: purB (BSUIS_A0887).
10. 1-(5'-Phosphoribosyl)-5-amino-4-imidazolecarboxamide <=> 1-(5'-Phosphoribosyl)-5-formamido-4-imidazolecarboxamide. 10-Formyltetrahydrofolate + 1-(5'-Phosphoribosyl)-5-amino-4-imidazolecarboxamide <=> Tetrahydrofolate + 1-(5'-Phosphoribosyl)-5-formamido-4-imidazolecarboxamide (R04560, EC 2.1.2.3). Catalysed by phosphoribosylaminoimidazolecarboxamide formyltransferase / IMP cyclohydrolase: purH (BSUIS_B1294).
11. 1-(5'-Phosphoribosyl)-5-formamido-4-imidazolecarboxamide <=> IMP. IMP + H2O <=> 1-(5'-Phosphoribosyl)-5-formamido-4-imidazolecarboxamide (R01127, EC 3.5.4.10). Catalysed by phosphoribosylaminoimidazolecarboxamide formyltransferase / IMP cyclohydrolase: purH.

## Histidine biosynthesis, PRPP => histidine (module M00026, complete in this genome)
1. 5-Phospho-alpha-D-ribose 1-diphosphate <=> 1-(5-Phospho-D-ribosyl)-ATP. 1-(5-Phospho-D-ribosyl)-ATP + Diphosphate <=> ATP + 5-Phospho-alpha-D-ribose 1-diphosphate (R01071, EC 2.4.2.17). Catalysed by ATP phosphoribosyltransferase: BSUIS_B0192; ATP phosphoribosyltransferase regulatory subunit: BSUIS_B0191.
2. 1-(5-Phospho-D-ribosyl)-ATP <=> Phosphoribosyl-AMP. 1-(5-Phospho-D-ribosyl)-ATP + H2O <=> Phosphoribosyl-AMP + Diphosphate (R04035, EC 3.6.1.31). Catalysed by phosphoribosyl-ATP pyrophosphohydrolase: hisE (BSUIS_A1928).
3. Phosphoribosyl-AMP <=> 5-(5-Phospho-D-ribosylaminoformimino)-1-(5-phosphoribosyl)-imidazole-4-carboxamide. Phosphoribosyl-AMP + H2O <=> 5-(5-Phospho-D-ribosylaminoformimino)-1-(5-phosphoribosyl)-imidazole-4-carboxamide (R04037, EC 3.5.4.19). Catalysed by phosphoribosyl-AMP cyclohydrolase: hisI (BSUIS_A1120).
4. 5-(5-Phospho-D-ribosylaminoformimino)-1-(5-phosphoribosyl)-imidazole-4-carboxamide <=> N-(5'-Phospho-D-1'-ribulosylformimino)-5-amino-1-(5''-phospho-D-ribosyl)-4-imidazolecarboxamide (R04640, EC 5.3.1.16). Catalysed by phosphoribosylformimino-5-aminoimidazole carboxamide ribotide isomerase: hisA (BSUIS_A1926).
5. N-(5'-Phospho-D-1'-ribulosylformimino)-5-amino-1-(5''-phospho-D-ribosyl)-4-imidazolecarboxamide <=> D-erythro-1-(Imidazol-4-yl)glycerol 3-phosphate. N-(5'-Phospho-D-1'-ribulosylformimino)-5-amino-1-(5''-phospho-D-ribosyl)-4-imidazolecarboxamide + L-Glutamine <=> D-erythro-1-(Imidazol-4-yl)glycerol 3-phosphate + 1-(5'-Phosphoribosyl)-5-amino-4-imidazolecarboxamide + L-Glutamate (R04558, EC 4.3.2.10). Catalysed by imidazole glycerol-phosphate synthase subunit HisF: hisF (BSUIS_A1927); imidazole glycerol-phosphate synthase subunit HisH: hisH (BSUIS_A1925).
6. D-erythro-1-(Imidazol-4-yl)glycerol 3-phosphate <=> 3-(Imidazol-4-yl)-2-oxopropyl phosphate. D-erythro-1-(Imidazol-4-yl)glycerol 3-phosphate <=> 3-(Imidazol-4-yl)-2-oxopropyl phosphate + H2O (R03457, EC 4.2.1.19). Catalysed by imidazoleglycerol-phosphate dehydratase: hisB (BSUIS_A1923).
7. 3-(Imidazol-4-yl)-2-oxopropyl phosphate <=> L-Histidinol phosphate. L-Histidinol phosphate + 2-Oxoglutarate <=> 3-(Imidazol-4-yl)-2-oxopropyl phosphate + L-Glutamate (R03243, EC 2.6.1.9). Catalysed by histidinol-phosphate aminotransferase: hisC (BSUIS_A0663), hisC (BSUIS_A1827).
8. L-Histidinol phosphate <=> L-Histidinol. L-Histidinol phosphate + H2O <=> L-Histidinol + Orthophosphate (R03013, EC 3.1.3.15). Catalysed by histidinol-phosphatase: BSUIS_B0049.
9. L-Histidinol <=> L-Histidinal. L-Histidinol + NAD+ <=> L-Histidinal + NADH + H+ (R03012, EC 1.1.1.23). Catalysed by histidinol dehydrogenase: hisD (BSUIS_A0275).
10. L-Histidinal <=> L-Histidine. L-Histidinal + H2O + NAD+ <=> L-Histidine + NADH + H+ (R01163, EC 1.1.1.23). Catalysed by histidinol dehydrogenase: hisD.

## Lysine biosynthesis, succinyl-DAP pathway, aspartate => lysine (module M00016, complete in this genome)
1. L-Aspartate <=> 4-Phospho-L-aspartate. ATP + L-Aspartate <=> ADP + 4-Phospho-L-aspartate (R00480, EC 2.7.2.4). Catalysed by aspartate kinase: BSUIS_A1712.
2. 4-Phospho-L-aspartate <=> L-Aspartate 4-semialdehyde. L-Aspartate 4-semialdehyde + Orthophosphate + NADP+ <=> 4-Phospho-L-aspartate + NADPH + H+ (R02291, EC 1.2.1.11). Catalysed by aspartate-semialdehyde dehydrogenase: asd (BSUIS_B0879).
3. L-Aspartate 4-semialdehyde <=> (2S,4S)-4-Hydroxy-2,3,4,5-tetrahydrodipicolinate. L-Aspartate 4-semialdehyde + Pyruvate <=> (2S,4S)-4-Hydroxy-2,3,4,5-tetrahydrodipicolinate + H2O (R10147, EC 4.3.3.7). Catalysed by 4-hydroxy-tetrahydrodipicolinate synthase: dapA (BSUIS_A0674), BSUIS_B0409.
4. (2S,4S)-4-Hydroxy-2,3,4,5-tetrahydrodipicolinate <=> 2,3,4,5-Tetrahydrodipicolinate. 2,3,4,5-Tetrahydrodipicolinate + NAD+ + H2O <=> (2S,4S)-4-Hydroxy-2,3,4,5-tetrahydrodipicolinate + NADH + H+ (R04198, EC 1.17.1.8). Catalysed by 4-hydroxy-tetrahydrodipicolinate reductase: dapB (BSUIS_B1046). Alternatively: 2,3,4,5-Tetrahydrodipicolinate + NADP+ + H2O <=> (2S,4S)-4-Hydroxy-2,3,4,5-tetrahydrodipicolinate + NADPH + H+ (R04199, EC 1.17.1.8). Catalysed by 4-hydroxy-tetrahydrodipicolinate reductase: dapB.
5. 2,3,4,5-Tetrahydrodipicolinate <=> N-Succinyl-2-L-amino-6-oxoheptanedioate. Succinyl-CoA + 2,3,4,5-Tetrahydrodipicolinate + H2O <=> CoA + N-Succinyl-2-L-amino-6-oxoheptanedioate (R04365, EC 2.3.1.117). Catalysed by 2,3,4,5-tetrahydropyridine-2,6-dicarboxylate N-succinyltransferase: dapD (BSUIS_B1024).
6. N-Succinyl-2-L-amino-6-oxoheptanedioate <=> N-Succinyl-LL-2,6-diaminoheptanedioate. N-Succinyl-LL-2,6-diaminoheptanedioate + 2-Oxoglutarate <=> N-Succinyl-2-L-amino-6-oxoheptanedioate + L-Glutamate (R04475, EC 2.6.1.17). Catalysed by acetylornithine/N-succinyldiaminopimelate aminotransferase: argD (BSUIS_A0327).
7. N-Succinyl-LL-2,6-diaminoheptanedioate <=> LL-2,6-Diaminoheptanedioate. N-Succinyl-LL-2,6-diaminoheptanedioate + H2O <=> Succinate + LL-2,6-Diaminoheptanedioate (R02734, EC 3.5.1.18). Catalysed by succinyl-diaminopimelate desuccinylase: dapE (BSUIS_B1026).
8. LL-2,6-Diaminoheptanedioate <=> meso-2,6-Diaminoheptanedioate (R02735, EC 5.1.1.7). Catalysed by diaminopimelate epimerase: dapF (BSUIS_A1772).
9. meso-2,6-Diaminoheptanedioate <=> L-Lysine. meso-2,6-Diaminoheptanedioate <=> L-Lysine + CO2 (R00451, EC 4.1.1.20). Catalysed by diaminopimelate decarboxylase: lysA (BSUIS_A1823).

## Deoxyribonucleotide biosynthesis, ADP/GDP/CDP/UDP => dATP/dGTP/dCTP/dUTP (module M00053, complete in this genome)
1. ADP <=> dADP. dADP + Thioredoxin disulfide + H2O <=> Thioredoxin + ADP (R02017, EC 1.17.4.1). Catalysed by ribonucleoside-diphosphate reductase alpha chain: BSUIS_A1086, BSUIS_B0322; ribonucleoside-diphosphate reductase beta chain: BSUIS_B0323.
2. dADP <=> dATP. ATP + dADP <=> ADP + dATP (R01137, EC 2.7.4.6). Catalysed by nucleoside-diphosphate kinase: ndk (BSUIS_A0722).
3. New starting compound: GDP <=> dGDP. dGDP + Thioredoxin disulfide + H2O <=> GDP + Thioredoxin (R02019, EC 1.17.4.1). Catalysed by ribonucleoside-diphosphate reductase alpha chain: BSUIS_A1086, BSUIS_B0322; ribonucleoside-diphosphate reductase beta chain: BSUIS_B0323.
4. dGDP <=> dGTP. ATP + dGDP <=> ADP + dGTP (R01857, EC 2.7.4.6). Catalysed by nucleoside-diphosphate kinase: ndk.
5. New starting compound: CDP <=> dCDP. dCDP + Thioredoxin disulfide + H2O <=> Thioredoxin + CDP (R02024, EC 1.17.4.1). Catalysed by ribonucleoside-diphosphate reductase alpha chain: BSUIS_A1086, BSUIS_B0322; ribonucleoside-diphosphate reductase beta chain: BSUIS_B0323.
6. dCDP <=> dCTP. ATP + dCDP <=> ADP + dCTP (R02326, EC 2.7.4.6). Catalysed by nucleoside-diphosphate kinase: ndk.
7. New starting compound: UDP <=> dUDP. dUDP + Thioredoxin disulfide + H2O <=> Thioredoxin + UDP (R02018, EC 1.17.4.1). Catalysed by ribonucleoside-diphosphate reductase alpha chain: BSUIS_A1086, BSUIS_B0322; ribonucleoside-diphosphate reductase beta chain: BSUIS_B0323.
8. dUDP <=> dUTP. ATP + dUDP <=> ADP + dUTP (R02331, EC 2.7.4.6). Catalysed by nucleoside-diphosphate kinase: ndk.

## PreQ1 biosynthesis, GTP => 7-Aminomethyl-7-deazaguanine (module M00988, complete in this genome)
1. GTP <=> Formamidopyrimidine nucleoside triphosphate. Reaction R00428 (folE), as in step 1 of module M00126.
2. Formamidopyrimidine nucleoside triphosphate <=> 2,5-Diaminopyrimidine nucleoside triphosphate. Reaction R05046 (folE), as in step 2 of module M00126.
3. 2,5-Diaminopyrimidine nucleoside triphosphate <=> 2,5-Diamino-6-(5'-triphosphoryl-3',4'-trihydroxy-2'-oxopentyl)-amino-4-oxopyrimidine. Reaction R05048 (folE), as in step 3 of module M00126.
4. 2,5-Diamino-6-(5'-triphosphoryl-3',4'-trihydroxy-2'-oxopentyl)-amino-4-oxopyrimidine <=> 7,8-Dihydroneopterin 3'-triphosphate. Reaction R04639 (folE), as in step 4 of module M00126.
